A KEGG organism pathway
Organism: Psychrobacter cryohalolentis (Prokaryotes > Bacteria > other Gammaproteobacteria > Psychrobacter)
Genes are placed on KEGG's reference pathway by orthology. The organism may not use every step.

## Reaction sequence 1
1. Benzoate => (1R,6S)-1,6-Dihydroxycyclohexa-2,4-diene-1-carboxylate. Benzoate + NADH + H+ + Oxygen <=> (1R,6S)-1,6-Dihydroxycyclohexa-2,4-diene-1-carboxylate + NAD+ (R05621, EC 1.14.12.10). Catalysed by benzoate/toluate 1,2-dioxygenase subunit alpha: Pcryo_1267; benzoate/toluate 1,2-dioxygenase subunit beta: Pcryo_1266; benzoate/toluate 1,2-dioxygenase reductase component: Pcryo_1265.
2. (1R,6S)-1,6-Dihydroxycyclohexa-2,4-diene-1-carboxylate => Catechol. (1R,6S)-1,6-Dihydroxycyclohexa-2,4-diene-1-carboxylate + NAD+ <=> Catechol + NADH + CO2 + H+ (R00813, EC 1.3.1.25). Catalysed by dihydroxycyclohexadiene carboxylate dehydrogenase: Pcryo_1264.
3. New starting compound: Toluate => cis-1,2-Dihydroxy-4-methylcyclohexa-3,5-diene-1-carboxylate. Toluate + Oxygen + NADH + H+ <=> cis-1,2-Dihydroxy-4-methylcyclohexa-3,5-diene-1-carboxylate + NAD+ (R05290, EC 1.14.12.-). Catalysed by benzoate/toluate 1,2-dioxygenase subunit alpha: Pcryo_1267; benzoate/toluate 1,2-dioxygenase subunit beta: Pcryo_1266; benzoate/toluate 1,2-dioxygenase reductase component: Pcryo_1265.
4. cis-1,2-Dihydroxy-4-methylcyclohexa-3,5-diene-1-carboxylate => 4-Methylcatechol. cis-1,2-Dihydroxy-4-methylcyclohexa-3,5-diene-1-carboxylate + NAD+ <=> 4-Methylcatechol + CO2 + NADH + H+ (R05292, EC 1.3.1.67). Catalysed by dihydroxycyclohexadiene carboxylate dehydrogenase: Pcryo_1264.
5. New starting compound: o-Toluate => 1,2-Dihydroxy-6-methylcyclohexa-3,5-dienecarboxylate. o-Toluate + Oxygen + NADH + H+ <=> 1,2-Dihydroxy-6-methylcyclohexa-3,5-dienecarboxylate + NAD+ (R05428, EC 1.14.12.-). Catalysed by benzoate/toluate 1,2-dioxygenase subunit alpha: Pcryo_1267; benzoate/toluate 1,2-dioxygenase subunit beta: Pcryo_1266; benzoate/toluate 1,2-dioxygenase reductase component: Pcryo_1265.
6. 1,2-Dihydroxy-6-methylcyclohexa-3,5-dienecarboxylate => 2,3-Dihydroxytoluene. 1,2-Dihydroxy-6-methylcyclohexa-3,5-dienecarboxylate + NAD+ <=> 2,3-Dihydroxytoluene + NADH + CO2 + H+ (R05314, EC 1.3.1.68). Catalysed by dihydroxycyclohexadiene carboxylate dehydrogenase: Pcryo_1264.
7. New starting compound: m-Methylbenzoate => 1,6-Dihydroxy-5-methylcyclohexa-2,4-dienecarboxylate. m-Methylbenzoate + NADH + Oxygen + H+ <=> 1,6-Dihydroxy-5-methylcyclohexa-2,4-dienecarboxylate + NAD+ (R05665, EC 1.14.12.-). Catalysed by benzoate/toluate 1,2-dioxygenase subunit alpha: Pcryo_1267; benzoate/toluate 1,2-dioxygenase subunit beta: Pcryo_1266; benzoate/toluate 1,2-dioxygenase reductase component: Pcryo_1265.
8. 1,6-Dihydroxy-5-methylcyclohexa-2,4-dienecarboxylate => 2,3-Dihydroxytoluene. 1,6-Dihydroxy-5-methylcyclohexa-2,4-dienecarboxylate + NAD+ <=> 2,3-Dihydroxytoluene + CO2 + NADH + H+ (R05309, EC 1.3.1.-). Catalysed by dihydroxycyclohexadiene carboxylate dehydrogenase: Pcryo_1264.

## Reaction sequence 2
1. Catechol => cis,cis-Muconate. Catechol + Oxygen <=> cis,cis-Muconate (R00817, EC 1.13.11.1). Catalysed by catechol 1,2-dioxygenase: Pcryo_1268.
2. cis,cis-Muconate <=> (S)-5-Oxo-2,5-dihydrofuran-2-acetate (R06989, EC 5.5.1.1). Catalysed by muconate cycloisomerase: Pcryo_1270.
3. (S)-5-Oxo-2,5-dihydrofuran-2-acetate <=> 2-Oxo-2,3-dihydrofuran-5-acetate (R06990, EC 5.3.3.4). Catalysed by muconolactone D-isomerase: Pcryo_1269.
4. 2-Oxo-2,3-dihydrofuran-5-acetate => 3-Oxoadipate. 2-Oxo-2,3-dihydrofuran-5-acetate + H2O <=> 3-Oxoadipate (R02991, EC 3.1.1.24). Catalysed by 3-oxoadipate enol-lactonase: Pcryo_0751, Pcryo_0934, Pcryo_1259.

## Further reactions
5-Carboxymethyl-2-hydroxymuconate <=> 5-Carboxy-2-oxohept-3-enedioate (R04379, EC 5.3.3.10). Catalysed by 5-carboxymethyl-2-hydroxymuconate isomerase: Pcryo_0147.
4-Methylcatechol => 3-Methyl-cis,cis-hexadienedioate. 4-Methylcatechol + Oxygen <=> 3-Methyl-cis,cis-hexadienedioate (R05299, EC 1.13.11.1). Catalysed by catechol 1,2-dioxygenase: Pcryo_1268.
3-Methyl-cis,cis-hexadienedioate <=> 3-Methylmuconolactone (R09229, EC 5.5.1.1). Catalysed by muconate cycloisomerase: Pcryo_1270.
Toluate => cis-1,2-Dihydroxy-4-methylcyclohexa-3,5-diene-1-carboxylate. Toluate + Oxygen + NADPH + H+ <=> cis-1,2-Dihydroxy-4-methylcyclohexa-3,5-diene-1-carboxylate + NADP+ (R05291, EC 1.14.12.-). Catalysed by benzoate/toluate 1,2-dioxygenase subunit alpha: Pcryo_1267; benzoate/toluate 1,2-dioxygenase subunit beta: Pcryo_1266; benzoate/toluate 1,2-dioxygenase reductase component: Pcryo_1265.
cis-1,2-Dihydroxy-4-methylcyclohexa-3,5-diene-1-carboxylate => 4-Methylcatechol. cis-1,2-Dihydroxy-4-methylcyclohexa-3,5-diene-1-carboxylate + NADP+ <=> 4-Methylcatechol + CO2 + NADPH + H+ (R05293, EC 1.3.1.67). Catalysed by dihydroxycyclohexadiene carboxylate dehydrogenase: Pcryo_1264.
2-Carboxy-2,5-dihydro-5-oxofuran-2-acetate => 2-Oxo-2,3-dihydrofuran-5-acetate. 2-Carboxy-2,5-dihydro-5-oxofuran-2-acetate <=> 2-Oxo-2,3-dihydrofuran-5-acetate + CO2 (R03470, EC 4.1.1.44). Catalysed by 4-carboxymuconolactone decarboxylase: Pcryo_0745.
Benzoate => (1R,6S)-1,6-Dihydroxycyclohexa-2,4-diene-1-carboxylate. Benzoate + NADPH + H+ + Oxygen <=> (1R,6S)-1,6-Dihydroxycyclohexa-2,4-diene-1-carboxylate + NADP+ (R05622, EC 1.14.12.10). Catalysed by benzoate/toluate 1,2-dioxygenase subunit alpha: Pcryo_1267; benzoate/toluate 1,2-dioxygenase subunit beta: Pcryo_1266; benzoate/toluate 1,2-dioxygenase reductase component: Pcryo_1265.
1-Hydroxymethylnaphthalene => 1-Naphthaldehyde. 1-Hydroxymethylnaphthalene + NAD+ <=> 1-Naphthaldehyde + NADH + H+ (R06917, EC 1.1.1.1). Catalysed by S-(hydroxymethyl)glutathione dehydrogenase / alcohol dehydrogenase: Pcryo_1939.
(2-Naphthyl)methanol => 2-Naphthaldehyde. (2-Naphthyl)methanol + NAD+ <=> 2-Naphthaldehyde + NADH + H+ (R06927, EC 1.1.1.1). Catalysed by S-(hydroxymethyl)glutathione dehydrogenase / alcohol dehydrogenase: Pcryo_1939.
2-Fluorobenzoate => 6-Fluorocyclohexadiene-cis,cis-1,2-diol-1-carboxylate. 2-Fluorobenzoate + NADH + H+ + Oxygen <=> 6-Fluorocyclohexadiene-cis,cis-1,2-diol-1-carboxylate + NAD+ (R08101, EC 1.14.12.10). Catalysed by benzoate/toluate 1,2-dioxygenase subunit alpha: Pcryo_1267; benzoate/toluate 1,2-dioxygenase subunit beta: Pcryo_1266; benzoate/toluate 1,2-dioxygenase reductase component: Pcryo_1265.
3-Fluorobenzoate => 5-Fluorocyclohexadiene-cis,cis-1,2-diol-1-carboxylate. 3-Fluorobenzoate + NADH + H+ + Oxygen <=> 5-Fluorocyclohexadiene-cis,cis-1,2-diol-1-carboxylate + NAD+ (R08109, EC 1.14.12.10). Catalysed by benzoate/toluate 1,2-dioxygenase subunit alpha: Pcryo_1267; benzoate/toluate 1,2-dioxygenase subunit beta: Pcryo_1266; benzoate/toluate 1,2-dioxygenase reductase component: Pcryo_1265.
5-Fluorocyclohexadiene-cis,cis-1,2-diol-1-carboxylate => 4-Fluorocatechol. 5-Fluorocyclohexadiene-cis,cis-1,2-diol-1-carboxylate + NAD+ <=> 4-Fluorocatechol + NADH + CO2 + H+ (R08112, EC 1.3.1.25). Catalysed by dihydroxycyclohexadiene carboxylate dehydrogenase: Pcryo_1264.
4-Fluorobenzoate => 4-Fluorocyclohexadiene-cis,cis-1,2-diol-1-carboxylate. 4-Fluorobenzoate + NADH + H+ + Oxygen <=> 4-Fluorocyclohexadiene-cis,cis-1,2-diol-1-carboxylate + NAD+ (R08110, EC 1.14.12.10). Catalysed by benzoate/toluate 1,2-dioxygenase subunit alpha: Pcryo_1267; benzoate/toluate 1,2-dioxygenase subunit beta: Pcryo_1266; benzoate/toluate 1,2-dioxygenase reductase component: Pcryo_1265.
4-Fluorocyclohexadiene-cis,cis-1,2-diol-1-carboxylate => 4-Fluorocatechol. 4-Fluorocyclohexadiene-cis,cis-1,2-diol-1-carboxylate + NAD+ <=> 4-Fluorocatechol + NADH + CO2 + H+ (R08113, EC 1.3.1.25). Catalysed by dihydroxycyclohexadiene carboxylate dehydrogenase: Pcryo_1264.

This pathway is Degradation of aromatic compounds - Psychrobacter cryohalolentis.
KEGG pathway pcr01220
Class: Pathway map

## Modules complete in this genome
Benzoate degradation, benzoate => catechol / methylbenzoate => methylcatechol (M00551)
Catechol ortho-cleavage, catechol => 3-oxoadipate (M00568)
